One subsystem of Model Exported from COBRA Toolbox (hongzhonglu/yeast_GEM_multi_omics_analysis), a genome-scale metabolic model of Saccharomyces cerevisiae S288C: 7 reactions and 8 genes.

reaction | equation | compartment | EC | gene rule | PMID
phosphoacetylglucosamine mutase | N-acetyl-D-glucosamine 6-phosphate <-> N-acetyl-alpha-D-glucosamine 1-phosphate | cytoplasm | - | PCM1 | -
UDP-N-acetylglucosamine diphosphorylase | H+ + N-acetyl-alpha-D-glucosamine 1-phosphate + UTP <-> diphosphate + UDP-N-acetyl-alpha-D-glucosamine | cytoplasm | - | QRI1 | -
chitin synthase | UDP-N-acetyl-alpha-D-glucosamine -> chitin + H+ + UDP | cytoplasm | - | CHS3 or CHS2 or CHS1 | -
phosphoglucosamine mutase | alpha-D-glucosamine 1-phosphate <-> alpha-D-glucosamine 6-phosphate | cytoplasm | - | PCM1 | -
glucosamine-6-phosphate deaminase | alpha-D-glucosamine 6-phosphate + H2O -> ammonium + D-fructose 6-phosphate | cytoplasm | - | - | -
NADH:ferricytochrome-b5 oxidoreductase | NADH + 2 Ferricytochrome b5 <-> H+ + NAD + 2 Ferrocytochrome b5 | cytoplasm | - | CBR1 or PGA3 | -
NADH-cytochrome b5 reductase 1 (EC 1.6.2.2) (Microsomal cytochrome b reductase) (P35) | NADH + 2 Ferricytochrome b5 <-> H+ + NAD + 2 Ferrocytochrome b5 | cytoplasm | - | CBR1 or MCR1 or PGA3 | -

Subsystem: Amino sugar and nucleotide sugar metabolism